AGORA2 Escherichia coli O157 H7 str EC1212: Histidine metabolism
Organism: Escherichia coli O157 H7 str EC1212
13 reactions and 10 genes.

1. ATP phosphoribosyltransferase, EC 2.4.2.17
   ATP + 5-Phospho-alpha-D-ribose 1-diphosphate => Diphosphate + 1-(5-Phosphoribosyl)-ATP  (cytosol)
   Genes: 941435.3.1495_1.peg

2. phosphoribosyl-ATP pyrophosphatase, EC 3.6.1.31
   H2O + 1-(5-Phosphoribosyl)-ATP => H+ + Diphosphate + 1-(5-Phosphoribosyl)-AMP  (cytosol)
   Genes: 941435.3.1488_5_4.peg

3. phosphoribosyl-AMP cyclohydrolase, EC 3.5.4.19
   H2O + 1-(5-Phosphoribosyl)-AMP => 1-(5-Phosphoribosyl)-5-[(5-phosphoribosylamino)methylideneamino]imidazole-4-carboxamide  (cytosol)
   Genes: 941435.3.1488_5_4.peg

4. 1-(5-phosphoribosyl)-5-[(5-phosphoribosylamino)methylideneamino)imidazole-4-carboxamide isomerase, EC 5.3.1.16
   1-(5-Phosphoribosyl)-5-[(5-phosphoribosylamino)methylideneamino]imidazole-4-carboxamide <=> 5-[(5-phospho-1-deoxyribulos-1-ylamino)methylideneamino]-1-(5-phosphoribosyl)imidazole-4-carboxamide  (cytosol)
   Genes: 941435.3.1490_6.peg

5. Imidazole-glycerol-3-phosphate synthase, EC 2.4.2.-
   L-glutamine + 5-[(5-phospho-1-deoxyribulos-1-ylamino)methylideneamino]-1-(5-phosphoribosyl)imidazole-4-carboxamide => 5-Amino-1-(5-Phospho-D-ribosyl)imidazole-4-carboxamide + D-erythro-1-(Imidazol-4-yl)glycerol 3-phosphate + L-glutamate + H+  (cytosol)
   Genes: 941435.3.1491_7.peg

6. imidazoleglycerol-phosphate dehydratase, EC 4.2.1.19
   D-erythro-1-(Imidazol-4-yl)glycerol 3-phosphate => H2O + 3-(Imidazol-4-yl)-2-oxopropyl phosphate  (cytosol)
   Genes: 941435.3.1492_11_8.peg

7. Histidinol-phosphate aminotransferase (EC 2.6.1.9)
   2-Oxoglutarate + L-Histidinol phosphate <=> L-glutamate + 3-(Imidazol-4-yl)-2-oxopropyl phosphate  (cytosol)
   Genes: 941435.3.1493_9.peg

8. histidinol-phosphatase, EC 3.1.3.15
   H2O + L-Histidinol phosphate => L-Histidinol + phosphate  (cytosol)
   Genes: 941435.3.1492_11_8.peg

9. histidinol dehydrogenase, EC 1.1.1.23
   H2O + L-Histidinol + 2 NAD+ => 3 H+ + L-histidine + 2 NADH  (cytosol)
   Genes: 941435.3.1494_15.peg

10. Histidase, EC 4.3.1.3
   L-histidine => Ammonium + Urocanate  (cytosol)
   Genes: ECOD_RS28865

11. L-histidinol:NAD+ oxidoreductase
   L-Histidinol + NAD+ <=> H+ + L-Histidinal + NADH  (cytosol)
   Genes: ECOD_RS18160

12. L-histidinal:NAD+ oxidoreductase
   H2O + L-Histidinal + NAD+ => 2 H+ + L-histidine + NADH  (cytosol)
   Genes: ECOD_RS18160

13. iad[c] amidohydrolase, EC 3.5.1.4
   H2O + Indole-3-acetamide => indole-3-acetate + Ammonium  (cytosol)
   Genes: ECOD_RS17535